Pathway: Metabolic pathways - Providencia vermicola (part 7 of 9)
KEGG pathway pvc01100
Organism: Providencia vermicola (Prokaryotes > Bacteria > Enterobacteria > Providencia)
Projected from a reference pathway through KEGG orthologs, so not all of it need apply to this organism.

Further reactions:
  3-Sulfino-L-alanine <=> Hypotaurine. 3-Sulfino-L-alanine <=> Hypotaurine + CO2 (R02466, EC 4.1.1.15). Catalysed by glutamate decarboxylase: G3341_04080.
  Taurine <=> L-Cysteate. L-Cysteate <=> Taurine + CO2 (R01682, EC 4.1.1.15). Catalysed by glutamate decarboxylase: G3341_04080.
  Pyruvate <=> (R)-Lactate. (R)-Lactate + Quinone <=> Pyruvate + Hydroquinone (R11591, EC 1.1.5.12). Catalysed by D-lactate dehydrogenase (quinone): dld.
  Mercaptopyruvate <=> L-Cysteine. L-Cysteine + 2-Oxoglutarate <=> Mercaptopyruvate + Glutamate (R00896, EC 2.6.1.1). Catalysed by aspartate aminotransferase: G3341_14070.
  Methylglyoxal <=> Hydroxyacetone. Methylglyoxal + NADPH + H+ <=> Hydroxyacetone + NADP+ (R02528, EC 1.1.1.-). Catalysed by NADP-dependent alcohol dehydrogenase: G3341_10435.
  Phosphoenolpyruvate <=> Pyruvate. Nucleoside triphosphate + Pyruvate <=> NDP + Phosphoenolpyruvate (R02320, EC 2.7.1.40). Catalysed by pyruvate kinase: pyk, pykF.
  Oxaloacetate <=> L-Aspartate. L-Aspartate + H2O + Oxygen <=> Oxaloacetate + Ammonia + Hydrogen peroxide (R00357, EC 1.4.3.16). Catalysed by L-aspartate oxidase: nadB.
  2-Oxoglutarate <=> Succinyl-CoA. 2-Oxoglutarate + CoA + NAD+ <=> Succinyl-CoA + CO2 + NADH + H+ (R08549, EC 1.2.1.105). Catalysed by 2-oxoglutarate dehydrogenase E1 component: sucA; dihydrolipoyl dehydrogenase: lpdA; 2-oxoglutarate dehydrogenase E2 component (dihydrolipoamide succinyltransferase): odhB.
  D-Glutamate <=> D-Glutamine. D-Glutamine + H2O <=> D-Glutamate + Ammonia (R01579, EC 3.5.1.2). Catalysed by glutaminase: glsB.
  L-Glutamine <=> D-Glutamine (R00579, EC 5.1.1.10). Catalysed by amino-acid racemase: G3341_11540; amino-acid racemase: G3341_10690.
  Succinate semialdehyde <=> 2,4-Dihydroxyhept-2-enedioate. Succinate semialdehyde + Pyruvate <=> 2,4-Dihydroxyhept-2-enedioate (R01647, EC 4.1.2.52). Catalysed by 4-hydroxy-2-oxoheptanedioate aldolase: hpaI (G3341_03875).
  2-Methylprop-2-enoyl-CoA <=> (S)-3-Hydroxyisobutyryl-CoA. 2-Methylprop-2-enoyl-CoA + H2O <=> (S)-3-Hydroxyisobutyryl-CoA (R04224, EC 4.2.1.17). Catalysed by enoyl-CoA hydratase: G3341_00980; 3-hydroxyacyl-CoA dehydrogenase / enoyl-CoA hydratase / 3-hydroxybutyryl-CoA epimerase: fadJ; 3-hydroxyacyl-CoA dehydrogenase / enoyl-CoA hydratase / 3-hydroxybutyryl-CoA epimerase / enoyl-CoA isomerase: fadB.
  (S)-Methylmalonate semialdehyde <=> Propanoyl-CoA. (S)-Methylmalonate semialdehyde + CoA + NAD+ <=> Propanoyl-CoA + CO2 + NADH + H+ (R00935, EC 1.2.1.27). Catalysed by malonate-semialdehyde dehydrogenase (acetylating) / methylmalonate-semialdehyde dehydrogenase: G3341_05665, G3341_14630.
  (9Z,12Z,15Z)-Octadecatrienoic acid <=> Phosphatidylcholine. Phosphatidylcholine + H2O <=> 1-Acyl-sn-glycero-3-phosphocholine + (9Z,12Z,15Z)-Octadecatrienoic acid (R07859, EC 3.1.1.4). Catalysed by phospholipase A1/A2: pldA (G3341_18095).
  (9Z,12Z,15Z)-Octadecatrienoic acid <=> Phosphatidylcholine. Phosphatidylcholine + H2O <=> 2-Acyl-sn-glycero-3-phosphocholine + (9Z,12Z,15Z)-Octadecatrienoic acid (R07860, EC 3.1.1.32). Catalysed by phospholipase A1/A2: pldA.
  D-Phenylalanine <=> Phenylpyruvate. D-Phenylalanine + H2O + Quinone <=> Phenylpyruvate + Ammonia + Hydroquinone (R01374, EC 1.4.5.1). Catalysed by D-amino-acid dehydrogenase: G3341_04680, G3341_09730.
  D-Phenylalanine <=> Phenylpyruvate. D-Phenylalanine + 2-Oxoglutarate <=> Phenylpyruvate + D-Glutamate (R01582, EC 2.6.1.21). Catalysed by D-alanine transaminase: G3341_08395.
  2-Phenylacetamide <=> Phenylacetic acid. 2-Phenylacetamide + H2O <=> Phenylacetic acid + Ammonia (R02540, EC 3.5.1.4). Catalysed by amidase: G3341_13375.
  Phenylacetic acid <=> Phenylacetaldehyde. Phenylacetaldehyde + NAD+ + H2O <=> Phenylacetic acid + NADH + H+ (R02536, EC 1.2.1.39). Catalysed by phenylacetaldehyde dehydrogenase: G3341_02785.
  L-Phenylalanine <=> N-Acetyl-L-phenylalanine. Acetyl-CoA + L-Phenylalanine <=> CoA + N-Acetyl-L-phenylalanine (R00693, EC 2.3.1.53). Catalysed by L-phenylalanine/L-methionine N-acetyltransferase: G3341_02995.
  4-Hydroxyphenylacetaldehyde <=> 4-Hydroxyphenylacetate. 4-Hydroxyphenylacetaldehyde + NAD+ + H2O <=> 4-Hydroxyphenylacetate + NADH + H+ (R02695, EC 1.2.1.39). Catalysed by phenylacetaldehyde dehydrogenase: G3341_02785.
  4-Hydroxyphenylacetate <=> 3,4-Dihydroxyphenylacetate. 4-Hydroxyphenylacetate + Oxygen + NADH + H+ <=> 3,4-Dihydroxyphenylacetate + NAD+ + H2O (R02698, EC 1.14.14.9). Catalysed by 4-hydroxyphenylacetate 3-monooxygenase: hpaB (G3341_03820); flavin reductase (NADH): hpaC.
  Itaconate <=> Itaconyl-CoA. ATP + Itaconate + CoA <=> ADP + Orthophosphate + Itaconyl-CoA (R02404, EC 6.2.1.5). Catalysed by succinyl-CoA synthetase alpha subunit: sucD; succinyl-CoA synthetase beta subunit: sucC.
  Glycerone phosphate <=> Methylglyoxal. Glycerone phosphate <=> Methylglyoxal + Orthophosphate (R01016, EC 4.2.3.3). Catalysed by methylglyoxal synthase: G3341_13955.
  2-Deoxy-5-keto-D-gluconic acid 6-phosphate <=> 2-Deoxy-5-keto-D-gluconic acid. 2-Deoxy-5-keto-D-gluconic acid + ATP <=> 2-Deoxy-5-keto-D-gluconic acid 6-phosphate + ADP (R05661, EC 2.7.1.92). Catalysed by 5-dehydro-2-deoxygluconokinase: iolC (G3341_05700).
  GTP <=> GMP. GTP + H2O <=> GMP + Diphosphate (R00426, EC 3.6.1.9). Catalysed by nucleoside triphosphate diphosphatase: mazG.
  GTP <=> Guanosine 3'-diphosphate 5'-triphosphate. ATP + GTP <=> AMP + Guanosine 3'-diphosphate 5'-triphosphate (R00429, EC 2.7.6.5). Catalysed by GTP pyrophosphokinase: relA (G3341_05165); GTP diphosphokinase / guanosine-3',5'-bis(diphosphate) 3'-diphosphatase: spoT (G3341_01300).
  Guanosine 3'-diphosphate 5'-triphosphate <=> Guanosine 3',5'-bis(diphosphate). Guanosine 3'-diphosphate 5'-triphosphate + H2O <=> Guanosine 3',5'-bis(diphosphate) + Orthophosphate (R03409, EC 3.6.1.11, 3.6.1.40). Catalysed by exopolyphosphatase / guanosine-5'-triphosphate,3'-diphosphate pyrophosphatase: ppx (G3341_09305), gppA (G3341_18385).
  Guanosine 3',5'-bis(diphosphate) <=> GDP. Guanosine 3',5'-bis(diphosphate) + H2O <=> GDP + Diphosphate (R00336, EC 3.1.7.2). Catalysed by GTP diphosphokinase / guanosine-3',5'-bis(diphosphate) 3'-diphosphatase: spoT.
  GDP <=> GTP. GTP + Pyruvate <=> GDP + Phosphoenolpyruvate (R00430, EC 2.7.1.40). Catalysed by pyruvate kinase: pyk, pykF.
  GTP <=> 3',5'-Cyclic GMP. GTP <=> 3',5'-Cyclic GMP + Diphosphate (R00434, EC 4.6.1.1). Catalysed by adenylate cyclase, class 1: G3341_18255; adenylate cyclase, class 2: G3341_09020.
  GMP <=> Guanosine. ATP + Guanosine <=> ADP + GMP (R01228, EC 2.7.1.73). Catalysed by inosine kinase: G3341_05280.
  Guanine <=> GMP. GMP + Diphosphate <=> Guanine + 5-Phospho-alpha-D-ribose 1-diphosphate (R01229, EC 2.4.2.22, 2.4.2.8). Catalysed by hypoxanthine phosphoribosyltransferase: hpt (G3341_05010); xanthine phosphoribosyltransferase: gpt (G3341_04320).
  Xanthine <=> Xanthosine 5'-phosphate. Xanthosine 5'-phosphate + Diphosphate <=> Xanthine + 5-Phospho-alpha-D-ribose 1-diphosphate (R02142, EC 2.4.2.22, 2.4.2.8). Catalysed by hypoxanthine phosphoribosyltransferase: hpt; xanthine phosphoribosyltransferase: gpt.
  Xanthosine 5'-phosphate <=> Xanthosine. Xanthosine 5'-phosphate + H2O <=> Xanthosine + Orthophosphate (R02719, EC 3.1.3.5). Catalysed by 5'/3'-nucleotidase: surE; 5'-nucleotidase / UDP-sugar diphosphatase: G3341_05295.
  Xanthosine <=> Xanthine. Xanthosine + Orthophosphate <=> Xanthine + alpha-D-Ribose 1-phosphate (R02297, EC 2.4.2.1). Catalysed by purine-nucleoside phosphorylase: G3341_19330; purine-nucleoside phosphorylase: deoD.
  dGTP <=> dGMP. dGTP + H2O <=> dGMP + Diphosphate (R01855, EC 3.6.1.-). Catalysed by XTP/dITP diphosphohydrolase: G3341_04160.
  dGTP <=> Deoxyguanosine. dGTP + H2O <=> Deoxyguanosine + Triphosphate (R01856, EC 3.1.5.1). Catalysed by dGTPase: dgt (G3341_05155).
  Deoxyguanosine <=> dGMP. dGMP + H2O <=> Deoxyguanosine + Orthophosphate (R01968, EC 3.1.3.5, 3.1.3.89). Catalysed by 5'/3'-nucleotidase: surE; 5'-deoxynucleotidase: yfbR (G3341_08085); 5'-nucleotidase / UDP-sugar diphosphatase: G3341_05295.
  Deoxyguanosine <=> Guanine. Deoxyguanosine + Orthophosphate <=> Guanine + 2-Deoxy-D-ribose 1-phosphate (R01969, EC 2.4.2.1). Catalysed by purine-nucleoside phosphorylase: G3341_19330; purine-nucleoside phosphorylase: deoD.
  GTP <=> dGTP. GTP + Formate <=> dGTP + CO2 + H2O (R11633, EC 1.1.98.6). Catalysed by ribonucleoside-triphosphate reductase (formate): nrdD (G3341_17600).
  Dihydrofolate <=> Folate. Dihydrofolate + NAD+ <=> Folate + NADH + H+ (R02235, EC 1.5.1.3). Catalysed by dihydrofolate reductase: folA.
  Folate <=> Tetrahydrofolate. Tetrahydrofolate + 2 NAD+ <=> Folate + 2 NADH + 2 H+ (R00937, EC 1.5.1.3). Catalysed by dihydrofolate reductase: folA.
  Tetrahydrofolate <=> 10-Formyltetrahydrofolate. 10-Formyltetrahydrofolate + H2O <=> Formate + Tetrahydrofolate (R00944, EC 3.5.1.10). Catalysed by formyltetrahydrofolate deformylase: purU (G3341_09810).
  Folinic acid <=> 5,10-Methenyltetrahydrofolate. ATP + Folinic acid + H+ <=> ADP + Orthophosphate + 5,10-Methenyltetrahydrofolate (R02301, EC 6.3.3.2). Catalysed by 5-formyltetrahydrofolate cyclo-ligase: G3341_06190.
  Tetrahydrofolate <=> 10-Formyltetrahydrofolate. L-Methionyl-tRNA + 10-Formyltetrahydrofolate <=> Tetrahydrofolate + N-Formylmethionyl-tRNA (R03940, EC 2.1.2.9). Catalysed by methionyl-tRNA formyltransferase: fmt (G3341_18515).
  Tetrahydrofolate <=> 5,10-Methenyltetrahydrofolate. 5'-Phosphoribosylglycinamide + 5,10-Methenyltetrahydrofolate + H2O <=> 5'-Phosphoribosyl-N-formylglycinamide + Tetrahydrofolate (R04326, EC 2.1.2.2). Catalysed by phosphoribosylglycinamide formyltransferase 1: purN.
  Folate <=> Tetrahydrofolate. Tetrahydrofolate + 2 NADP+ <=> Folate + 2 NADPH + 2 H+ (R00940, EC 1.5.1.3). Catalysed by dihydrofolate reductase: folA.
  Dihydrofolate <=> Folate. Dihydrofolate + NADP+ <=> Folate + NADPH + H+ (R02236, EC 1.5.1.3). Catalysed by dihydrofolate reductase: folA.
  L-Methionine <=> Methanethiol. O-Acetyl-L-homoserine + Methanethiol <=> L-Methionine + Acetate (R00651, EC 2.5.1.49). Catalysed by O-acetylhomoserine (thiol)-lyase: G3341_02190.
  Thiosulfate <=> Sulfite. Thiosulfate + Cyanide ion <=> Sulfite + Thiocyanate (R01931, EC 2.8.1.1). Catalysed by thiosulfate/3-mercaptopyruvate sulfurtransferase: sseA; thiosulfate sulfurtransferase: glpE (G3341_01080).
  P1,P4-Bis(5'-adenosyl)tetraphosphate <=> ADP. P1,P4-Bis(5'-adenosyl)tetraphosphate + H2O <=> 2 ADP (R00125, EC 3.6.1.41). Catalysed by bis(5'-nucleosyl)-tetraphosphatase (symmetrical): apaH (G3341_15850).
  AMP <=> Adenine. AMP + H2O <=> Adenine + D-Ribose 5-phosphate (R00182, EC 3.2.2.4). Catalysed by AMP nucleosidase: G3341_10660; pyrimidine/purine-5'-nucleotide nucleosidase: G3341_15655.
  Adenosine <=> Adenine. Adenosine + Orthophosphate <=> Adenine + alpha-D-Ribose 1-phosphate (R01561, EC 2.4.2.1). Catalysed by purine-nucleoside phosphorylase: G3341_19330; purine-nucleoside phosphorylase: deoD; purine-nucleoside/S-methyl-5'-thioadenosine phosphorylase / adenosine deaminase: pgeF.
  AMP <=> Adenine. AMP + Diphosphate <=> Adenine + 5-Phospho-alpha-D-ribose 1-diphosphate (R00190, EC 2.4.2.7). Catalysed by adenine phosphoribosyltransferase: apt (G3341_05240).
  ATP <=> AMP. ATP + H2O <=> AMP + Diphosphate (R00087, EC 3.6.1.9). Catalysed by nucleoside triphosphate diphosphatase: mazG.
  ATP <=> 3',5'-Cyclic AMP. ATP <=> 3',5'-Cyclic AMP + Diphosphate (R00089, EC 4.6.1.1). Catalysed by adenylate cyclase, class 1: G3341_18255; adenylate cyclase, class 2: G3341_09020.
  3',5'-Cyclic AMP <=> AMP. 3',5'-Cyclic AMP + H2O <=> AMP (R00191, EC 3.1.4.53). Catalysed by 3',5'-cyclic-AMP phosphodiesterase: cpdA (G3341_15890).
  dATP <=> dADP. dATP + Pyruvate <=> dADP + Phosphoenolpyruvate (R01138, EC 2.7.1.40). Catalysed by pyruvate kinase: pyk, pykF.
  dADP <=> dAMP. ATP + dAMP <=> ADP + dADP (R01547, EC 2.7.4.3). Catalysed by adenylate kinase: adk.
  dAMP <=> Deoxyadenosine. dAMP + H2O <=> Deoxyadenosine + Orthophosphate (R02088, EC 3.1.3.5, 3.1.3.89). Catalysed by 5'/3'-nucleotidase: surE; 5'-deoxynucleotidase: yfbR; 5'-nucleotidase / UDP-sugar diphosphatase: G3341_05295.
  Deoxyadenosine <=> Deoxyinosine. Deoxyadenosine + H2O <=> Deoxyinosine + Ammonia (R02556, EC 3.5.4.4). Catalysed by adenosine deaminase: add.
  Deoxyadenosine <=> Adenine. Deoxyadenosine + Orthophosphate <=> Adenine + 2-Deoxy-D-ribose 1-phosphate (R02557, EC 2.4.2.1). Catalysed by purine-nucleoside phosphorylase: G3341_19330; purine-nucleoside phosphorylase: deoD.
  ATP <=> dATP. ATP + Formate <=> dATP + CO2 + H2O (R11634, EC 1.1.98.6). Catalysed by ribonucleoside-triphosphate reductase (formate): nrdD.
  Methanesulfonic acid <=> Sulfite. Methanesulfonic acid + Reduced FMN + Oxygen <=> FMN + Sulfite + H2O + Formaldehyde (R10206, EC 1.14.14.34, 1.14.14.5). Catalysed by alkanesulfonate monooxygenase: ssuD (G3341_09040).
  Dimethyl sulfide <=> Dimethyl sulfoxide. Dimethyl sulfide + Menaquinone + H2O <=> Dimethyl sulfoxide + Menaquinol (R09501, EC 1.8.5.3). Catalysed by anaerobic dimethyl sulfoxide reductase subunit A: G3341_17315; anaerobic dimethyl sulfoxide reductase subunit B: dmsB (G3341_08370), dmsB (G3341_17310); anaerobic dimethyl sulfoxide reductase subunit C: G3341_08365, G3341_17305.
  Methanethiol <=> Dimethyl sulfide. S-Adenosyl-L-methionine + Methanethiol <=> S-Adenosyl-L-homocysteine + Dimethyl sulfide (R11546, EC 2.1.1.334). Catalysed by methanethiol S-methyltransferase: G3341_08015.
  L-Methionine <=> Methanethiol. L-Methionine + H2O <=> Methanethiol + Ammonia + 2-Oxobutanoate (R00654, EC 4.4.1.11). Catalysed by methionine-gamma-lyase: G3341_03350, megL (G3341_04535).
  L-Methionine <=> L-Methionine S-oxide. L-Methionine + Thioredoxin disulfide + H2O <=> L-Methionine S-oxide + Thioredoxin (R02025, EC 1.8.4.14). Catalysed by L-methionine (R)-S-oxide reductase: G3341_09665.
  Cob(I)yrinate a,c diamide <=> Adenosyl cobyrinate a,c diamide. Cob(I)yrinate a,c diamide + ATP <=> Adenosyl cobyrinate a,c diamide + Triphosphate (R05220, EC 2.5.1.17). Catalysed by cob(I)alamin adenosyltransferase: cobO.
  1-(5'-Phosphoribosyl)-5-amino-4-imidazolecarboxamide <=> 5-Amino-4-imidazolecarboxyamide. 1-(5'-Phosphoribosyl)-5-amino-4-imidazolecarboxamide + Diphosphate <=> 5-Amino-4-imidazolecarboxyamide + 5-Phospho-alpha-D-ribose 1-diphosphate (R04378, EC 2.4.2.7). Catalysed by adenine phosphoribosyltransferase: apt.
  IMP <=> Inosine. ATP + Inosine <=> ADP + IMP (R01131, EC 2.7.1.73). Catalysed by inosine kinase: G3341_05280.
  Inosine <=> Hypoxanthine. Inosine + H2O <=> Hypoxanthine + D-Ribose (R01770, EC 3.2.2.2). Catalysed by inosine/uridine nucleosidase: G3341_02765.
  Hypoxanthine <=> Adenine. Adenine + H2O <=> Hypoxanthine + Ammonia (R01244, EC 3.5.4.2). Catalysed by adenine deaminase: G3341_04765.
  Hypoxanthine <=> Deoxyinosine. Deoxyinosine + Orthophosphate <=> Hypoxanthine + 2-Deoxy-D-ribose 1-phosphate (R02748, EC 2.4.2.1). Catalysed by purine-nucleoside phosphorylase: G3341_19330; purine-nucleoside phosphorylase: deoD.
  IMP <=> Hypoxanthine. IMP + Diphosphate <=> Hypoxanthine + 5-Phospho-alpha-D-ribose 1-diphosphate (R01132, EC 2.4.2.8). Catalysed by hypoxanthine phosphoribosyltransferase: hpt.
  Dimethylallyl diphosphate <=> tRNA containing 6-isopentenyladenosine. Dimethylallyl diphosphate + tRNA adenine <=> Diphosphate + tRNA containing 6-isopentenyladenosine (R01122, EC 2.5.1.75). Catalysed by tRNA dimethylallyltransferase: miaA (G3341_18005).
  3-Methyl-2-oxobutanoic acid <=> L-Valine. L-Valine + Pyruvate <=> 3-Methyl-2-oxobutanoic acid + L-Alanine (R01215, EC 2.6.1.66). Catalysed by valine--pyruvate aminotransferase: G3341_01340; alanine-synthesizing transaminase: G3341_08095.
  2-Oxobutanoate <=> Propanoyl-CoA. 2-Oxobutanoate + CoA <=> Propanoyl-CoA + Formate (R06987, EC 2.3.1.54). Catalysed by formate C-acetyltransferase: pflB.
  D-Fructose <=> D-Fructose 6-phosphate. ATP + D-Fructose <=> ADP + D-Fructose 6-phosphate (R00760, EC 2.7.1.4). Catalysed by fructokinase: mak (G3341_03290), G3341_04860.
  D-Fructose 1-phosphate <=> Glycerone phosphate. D-Fructose 1-phosphate <=> Glycerone phosphate + D-Glyceraldehyde (R02568, EC 4.1.2.13). Catalysed by fructose-bisphosphate aldolase, class II: fbaA; fructose-bisphosphate aldolase, class I: fbaB.
  D-Fructose 1-phosphate <=> D-Fructose 1,6-bisphosphate. ATP + D-Fructose 1-phosphate <=> ADP + D-Fructose 1,6-bisphosphate (R13203, EC 2.7.1.56). Catalysed by 1-phosphofructokinase: fruK (G3341_08800).
  D-Mannose <=> D-Mannose 6-phosphate. Protein N(pi)-phospho-L-histidine + D-Mannose <=> Protein histidine + D-Mannose 6-phosphate (R02630, EC 2.7.1.191). Catalysed by mannose PTS system EIIAB component: manX (G3341_09595); mannose PTS system EIIC component: G3341_09590; mannose PTS system EIID component: G3341_09585.
  alpha-D-Glucose <=> beta-D-Glucose (R01602, EC 5.1.3.3). Catalysed by aldose 1-epimerase: galM.
  beta-D-Glucose <=> beta-D-Glucose 6-phosphate. Polyphosphate + beta-D-Glucose <=> Polyphosphate + beta-D-Glucose 6-phosphate (R02187, EC 2.7.1.63). Catalysed by polyphosphate glucokinase: G3341_00880.
  alpha-D-Glucose <=> Dextrin. Dextrin + H2O <=> D-Glucose + Dextrin (R01791, EC 3.2.1.3). Catalysed by glucoamylase: G3341_00895.
  alpha-D-Glucose 6-phosphate <=> alpha-D-Glucose. Protein N(pi)-phospho-L-histidine + D-Glucose <=> Protein histidine + alpha-D-Glucose 6-phosphate (R02738, EC 2.7.1.199). Catalysed by sugar PTS system EIIA component: crr (G3341_07455); maltose/glucose PTS system EIICB component: G3341_00550.
  CTP <=> CMP. CTP + H2O <=> CMP + Diphosphate (R00515, EC 3.6.1.9, 3.6.1.-). Catalysed by nucleoside triphosphate diphosphatase: mazG; nucleoside triphosphate pyrophosphatase: G3341_16635.
  CMP <=> Cytosine. CMP + H2O <=> Cytosine + D-Ribose 5-phosphate (R00510, EC 3.2.2.10). Catalysed by pyrimidine/purine-5'-nucleotide nucleosidase: G3341_15655.
  CMP <=> Cytidine. CMP + H2O <=> Cytidine + Orthophosphate (R00511, EC 3.1.3.5). Catalysed by 5'/3'-nucleotidase: surE; 5'-nucleotidase / UDP-sugar diphosphatase: G3341_05295.
  Cytidine <=> Uridine. Cytidine + H2O <=> Uridine + Ammonia (R01878, EC 3.5.4.5). Catalysed by cytidine deaminase: G3341_10610, cdd (G3341_14595).
  Uridine <=> Uracil. Uridine + H2O <=> Uracil + D-Ribose (R01080, EC 3.2.2.3). Catalysed by inosine/uridine nucleosidase: G3341_02765.
  CMP <=> Cytidine. ATP + Cytidine <=> ADP + CMP (R00513, EC 2.7.1.48). Catalysed by uridine kinase: udk (G3341_14560).
  CMP <=> Cytidine. UTP + Cytidine <=> UDP + CMP (R00516). Catalysed by uridine kinase: udk.
  CMP <=> Cytidine. GTP + Cytidine <=> GDP + CMP (R00517, EC 2.7.1.48). Catalysed by uridine kinase: udk.
  CMP <=> Cytidine. dATP + Cytidine <=> dADP + CMP (R01548). Catalysed by uridine kinase: udk.
  CMP <=> Cytidine. dGTP + Cytidine <=> dGDP + CMP (R02091). Catalysed by uridine kinase: udk.
  CMP <=> Cytidine. dCTP + Cytidine <=> dCDP + CMP (R02371). Catalysed by uridine kinase: udk.
  CMP <=> Cytidine. dUTP + Cytidine <=> dUDP + CMP (R02372). Catalysed by uridine kinase: udk.
  CDP <=> CMP. ATP + CMP <=> ADP + CDP (R00512, EC 2.7.4.25). Catalysed by CMP/dCMP kinase: cmk (G3341_14160).
  dCTP <=> dUTP. dCTP + H2O <=> dUTP + Ammonia (R02325, EC 3.5.4.13). Catalysed by dCTP deaminase: dcd (G3341_14555).
  dUDP <=> dUMP. ATP + dUMP <=> ADP + dUDP (R02098, EC 2.7.4.9). Catalysed by dTMP kinase: G3341_08950.
  dUTP <=> UTP. UTP + Formate <=> dUTP + CO2 + H2O (R11635, EC 1.1.98.6). Catalysed by ribonucleoside-triphosphate reductase (formate): nrdD.
  CTP <=> dCTP. CTP + Formate <=> dCTP + CO2 + H2O (R11636, EC 1.1.98.6). Catalysed by ribonucleoside-triphosphate reductase (formate): nrdD.
  D-Lysine <=> 6-Amino-2-oxohexanoate. D-Lysine + 2-Oxo acid <=> 6-Amino-2-oxohexanoate + D-Amino acid (R02851, EC 2.6.1.21). Catalysed by D-alanine transaminase: G3341_08395.
  L-Serine <=> D-Serine (R00589, EC 5.1.1.10). Catalysed by amino-acid racemase: G3341_11540; amino-acid racemase: G3341_10690.
  L-Serine <=> Dehydroalanine. L-Serine <=> Dehydroalanine + H2O (R00590, EC 4.3.1.17). Catalysed by L-serine dehydratase: G3341_09600, G3341_14455.
  L-Serine <=> 5,10-Methylenetetrahydromethanopterin. L-Serine + 5,6,7,8-Tetrahydromethanopterin <=> 5,10-Methylenetetrahydromethanopterin + Glycine + H2O (R09099, EC 2.1.2.1). Catalysed by glycine hydroxymethyltransferase: G3341_07270.
  Chitin <=> N-Acetyl-D-glucosamine. Chitin + H2O <=> N-Acetyl-D-glucosamine + Chitin (R01206, EC 3.2.1.14). Catalysed by chitinase: G3341_05840, G3341_12345.
  Chitin <=> Chitobiose. Chitin + H2O <=> Chitobiose + Chitin (R02334, EC 3.2.1.14). Catalysed by chitinase: G3341_05840, G3341_12345.
  Chitobiose <=> N-Acetyl-D-glucosamine. Chitobiose + H2O <=> 2 N-Acetyl-D-glucosamine (R00022, EC 3.2.1.52). Catalysed by beta-N-acetylhexosaminidase: nagZ (G3341_08985), G3341_19005; hexosaminidase: G3341_04785, G3341_14225.
  Uroporphyrinogen I <=> Coproporphyrinogen I. Uroporphyrinogen I <=> Coproporphyrinogen I + 4 CO2 (R04972, EC 4.1.1.37). Catalysed by uroporphyrinogen decarboxylase: hemE.
  Heme <=> Heme O. Heme + H2O + trans,trans-Farnesyl diphosphate <=> Heme O + Diphosphate (R07411, EC 2.5.1.141). Catalysed by heme o synthase: cyoE (G3341_03500).
  Hydroxyproline <=> L-1-Pyrroline-3-hydroxy-5-carboxylate. Hydroxyproline + NAD+ <=> L-1-Pyrroline-3-hydroxy-5-carboxylate + NADH + H+ (R03291, EC 1.5.1.2). Catalysed by pyrroline-5-carboxylate reductase: G3341_04170.
  Hydroxyproline <=> L-1-Pyrroline-3-hydroxy-5-carboxylate. Hydroxyproline + NADP+ <=> L-1-Pyrroline-3-hydroxy-5-carboxylate + NADPH + H+ (R03293, EC 1.5.1.2). Catalysed by pyrroline-5-carboxylate reductase: G3341_04170.
  alpha-D-Ribose 1-phosphate <=> D-Ribose 5-phosphate (R01057, EC 5.4.2.2, 5.4.2.7). Catalysed by phosphoglucomutase: pgm; phosphopentomutase: deoB (G3341_02985).
  UMP <=> UTP. UTP + H2O <=> UMP + Diphosphate (R00662, EC 3.6.1.9, 3.6.1.-). Catalysed by nucleoside triphosphate diphosphatase: mazG; nucleoside triphosphate pyrophosphatase: G3341_16635.
  UMP <=> Uridine. UMP + H2O <=> Uridine + Orthophosphate (R00963, EC 3.1.3.5). Catalysed by 5'/3'-nucleotidase: surE; 5'-nucleotidase / UDP-sugar diphosphatase: G3341_05295.
  UMP <=> Uracil. UMP + Diphosphate <=> Uracil + 5-Phospho-alpha-D-ribose 1-diphosphate (R00966, EC 2.4.2.9). Catalysed by uracil phosphoribosyltransferase: upp (G3341_09330).
  UMP <=> Uridine. UTP + Uridine <=> UDP + UMP (R00967). Catalysed by uridine kinase: udk.
  UMP <=> Uridine. GTP + Uridine <=> GDP + UMP (R00968, EC 2.7.1.48). Catalysed by uridine kinase: udk.
  UMP <=> Uridine. ITP + Uridine <=> IDP + UMP (R00970). Catalysed by uridine kinase: udk.
  UMP <=> Uridine. dGTP + Uridine <=> dGDP + UMP (R01880). Catalysed by uridine kinase: udk.
  UMP <=> Uridine. dTTP + Uridine <=> dTDP + UMP (R02097). Catalysed by uridine kinase: udk.
  UMP <=> Uridine. dCTP + Uridine <=> dCDP + UMP (R02327). Catalysed by uridine kinase: udk.
  UMP <=> Uridine. dUTP + Uridine <=> dUDP + UMP (R02332). Catalysed by uridine kinase: udk.
  UMP <=> Uracil. UMP + H2O <=> Uracil + D-Ribose 5-phosphate (R12955, EC 3.2.2.10). Catalysed by pyrimidine/purine-5'-nucleotide nucleosidase: G3341_15655.
  Riboflavin <=> FMN. FMN + H2O <=> Riboflavin + Orthophosphate (R00548, EC 3.1.3.102, 3.1.3.2). Catalysed by acid phosphatase (class B): aphA (G3341_14090); acid phosphatase (class A): G3341_14890; FMN hydrolase / 5-amino-6-(5-phospho-D-ribitylamino)uracil phosphatase: yigB.
  Thiamin diphosphate <=> Thiamin monophosphate. Thiamin diphosphate + H2O <=> Thiamin monophosphate + Orthophosphate (R00615, EC 3.6.1.-). Catalysed by ribosome biogenesis GTPase / thiamine phosphate phosphatase: rsgA.
  Thiamin diphosphate <=> Thiamin triphosphate. Thiamin diphosphate + ADP <=> Thiamin triphosphate + AMP (R11319, EC 2.7.4.3). Catalysed by adenylate kinase: adk.
  1-Phosphatidyl-D-myo-inositol <=> Inositol 1-phosphate. 1-Phosphatidyl-D-myo-inositol + H2O <=> Inositol 1-phosphate + 1,2-Diacyl-sn-glycerol (R03332, EC 4.6.1.13). Catalysed by 1-phosphatidylinositol phosphodiesterase: G3341_10195.
  Inositol 1-phosphate <=> myo-Inositol. Inositol 1-phosphate + H2O <=> myo-Inositol + Orthophosphate (R01185, EC 3.1.3.25). Catalysed by myo-inositol-1(or 4)-monophosphatase: G3341_00785, suhB.
  myo-Inositol <=> 2,4,6/3,5-Pentahydroxycyclohexanone. myo-Inositol + NAD+ <=> 2,4,6/3,5-Pentahydroxycyclohexanone + NADH + H+ (R01183, EC 1.1.1.18). Catalysed by myo-inositol 2-dehydrogenase / D-chiro-inositol 1-dehydrogenase: iolG (G3341_05675).
  2,4,6/3,5-Pentahydroxycyclohexanone <=> 3D-3,5/4-Trihydroxycyclohexane-1,2-dione. 2,4,6/3,5-Pentahydroxycyclohexanone <=> 3D-3,5/4-Trihydroxycyclohexane-1,2-dione + H2O (R02782, EC 4.2.1.44). Catalysed by inosose dehydratase: iolE (G3341_05705).
  3D-3,5/4-Trihydroxycyclohexane-1,2-dione <=> 5-Deoxy-D-glucuronate. 3D-3,5/4-Trihydroxycyclohexane-1,2-dione + H2O <=> 5-Deoxy-D-glucuronate (R08603, EC 3.7.1.22). Catalysed by 3D-(3,5/4)-trihydroxycyclohexane-1,2-dione acylhydrolase (decyclizing): iolD (G3341_05670).
  5-Deoxy-D-glucuronate <=> 2-Deoxy-5-keto-D-gluconic acid (R08503, EC 5.3.1.30). Catalysed by 5-deoxy-glucuronate isomerase: iolB (G3341_05710).
  2-Polyprenyl-6-methoxyphenol <=> 2-Polyprenyl-6-methoxy-1,4-benzoquinone. 2-Polyprenyl-6-methoxyphenol + Oxygen <=> 2-Polyprenyl-6-methoxy-1,4-benzoquinone + H2O (R08773, EC 1.14.13.-). Catalysed by 2-octaprenyl-6-methoxyphenol hydroxylase: ubiH.
  2-Polyprenyl-6-methoxy-1,4-benzoquinone <=> 2-Polyprenyl-3-methyl-6-methoxy-1,4-benzoquinone. 2-Polyprenyl-6-methoxy-1,4-benzoquinone + S-Adenosyl-L-methionine <=> 2-Polyprenyl-3-methyl-6-methoxy-1,4-benzoquinone + S-Adenosyl-L-homocysteine (R08774). Catalysed by demethylmenaquinone methyltransferase / 2-methoxy-6-polyprenyl-1,4-benzoquinol methylase: ubiE.
  2-Polyprenyl-3-methyl-6-methoxy-1,4-benzoquinone <=> 2-Polyprenyl-3-methyl-5-hydroxy-6-methoxy-1,4-benzoquinone. 2-Polyprenyl-3-methyl-6-methoxy-1,4-benzoquinone + Reduced acceptor + Oxygen <=> 2-Polyprenyl-3-methyl-5-hydroxy-6-methoxy-1,4-benzoquinone + Acceptor + H2O (R08775, EC 1.14.13.-). Catalysed by 3-demethoxyubiquinol 3-hydroxylase: ubiF.
  Links Ubiquinol and Ubiquinone. 2 Ubiquinol + Oxygen + 4 H+ <=> 2 Ubiquinone + 2 H2O + 4 H+ (R11325, EC 7.1.1.7). Catalysed by cytochrome bd ubiquinol oxidase subunit I: G3341_11410, cydA (G3341_14960); cytochrome bd ubiquinol oxidase subunit II: cydB (G3341_11415), cydB (G3341_14955).
  Links Ubiquinol and Ubiquinone. 2 Ubiquinol + Oxygen + 8 H+ <=> 2 Ubiquinone + 2 H2O + 8 H+ (R11335, EC 7.1.1.3). Catalysed by cytochrome o ubiquinol oxidase subunit II: cyoA (G3341_03520); cytochrome o ubiquinol oxidase subunit I: cyoB (G3341_03515).
  meso-2,6-Diaminoheptanedioate <=> UDP-N-acetylmuramoyl-L-alanyl-gamma-D-glutamyl-meso-2,6-diaminopimelate. ATP + UDP-N-acetylmuramoyl-L-alanyl-D-glutamate + meso-2,6-Diaminoheptanedioate <=> ADP + Orthophosphate + UDP-N-acetylmuramoyl-L-alanyl-gamma-D-glutamyl-meso-2,6-diaminopimelate (R02788, EC 6.3.2.13). Catalysed by UDP-N-acetylmuramoyl-L-alanyl-D-glutamate--2,6-diaminopimelate ligase: murE (G3341_05965).
